One subsystem of EMBL GEMs Bacteroides cellulosilyticus WH2, a genome-scale metabolic model of Bacteroides cellulosilyticus WH2: 3 reactions and 1 gene.
The model file names no subsystems; reactions are grouped by the subsystem or pathway that their identifiers have in BiGG, VMH, KEGG or MetaCyc, so a group may be only a fragment of its pathway.

1. HPA permease
   H+ [periplasm] + 3 Hydroxyphenylacetic acid [periplasm] => H+ [cytosol] + 3 Hydroxyphenylacetic acid [cytosol]

2. HPA monooxygenase, EC 1.14.14.9
   H+ + Nicotinamide adenine dinucleotide - reduced + O2 + 3 Hydroxyphenylacetic acid => H2O + Nicotinamide adenine dinucleotide + 3-4-Dihydroxyphenylacetate  (cytosol)

3. Phenylacetic acid transport via outer membrane porin
   Phenylacetic acid [extracellular space] <=> Phenylacetic acid [periplasm]
   Genes: INE78_RS08780

Subsystem: Aromatic Acid Breakdown